GCA_036503815.1 (dienerlab/2026_strain_course): sucrose degradation I (sucrose phosphotransferase)
Organism: an organism or community that the file does not name
3 reactions and 2 genes.

- ATP + D-Fructose -> H+ + ADP + D-fructose-6-phosphate in the cytosol. ATP:D-fructose 6-phosphotransferase (EC 2.7.1.1, 2.7.1.2), encoded by AP027764_1_1418 or AP027764_1_1444.
- ATP + D-Fructose -> H+ + ADP + 6-O-phosphonato-beta-D-fructofuranose in the cytosol. ATP:D-fructose 6-phosphotransferase (EC 2.7.1.1, 2.7.1.2), encoded by AP027764_1_1418 or AP027764_1_1444.
- ATP + FRUCTOSE -> H+ + ADP + 6-O-phosphonato-beta-D-fructofuranose in the cytosol. ATP:D-fructose 6-phosphotransferase (EC 2.7.1.1, 2.7.1.2), encoded by AP027764_1_1418 or AP027764_1_1444.